Escherichia coli str. K-12 substr. MG1655 merged with RP_model_1_1 (brsynth/rptools): seed:Pyruvate metabolism II
Organism: Escherichia coli K-12
5 reactions and 9 genes.
The model file names no subsystems; reactions are grouped by the subsystem or pathway that their identifiers have in BiGG, VMH, KEGG or MetaCyc, so a group may be only a fragment of its pathway.

1. R60B0BE3, EC 1.2.1.10
   CoA + acetaldehyde + NAD(+) <-> H(+) + NADH + acetyl-CoA  (cytoplasm)
   Genes: ACDH_ECOLI or ADHE_ECOLI

2. REA1C9317, EC 2.3.1.8
   CoA + acetyl phosphate <-> acetyl-CoA + phosphate  (cytoplasm)
   Genes: EUTD_ECOLI or PTA_ECOLI

3. R65796506, EC 1.2.1.3, 1.2.1.5
   H2O + acetaldehyde + NAD(+) -> 2 H(+) + NADH + acetate  (cytoplasm)
   Genes: PUUC_ECOLI

4. R3662C7FC, EC 6.2.1.1
   CoA + acetate + ATP -> diphosphate + AMP + acetyl-CoA  (cytoplasm)
   Genes: ACSA_ECOLI

5. R3E60B554, EC 2.7.2.1, 2.7.2.15
   acetate + ATP <-> acetyl phosphate + ADP  (cytoplasm)
   Genes: ACKA_ECOLI or PURT_ECOLI or TDCD_ECOLI